A KEGG organism pathway
Organism: Equus przewalskii (Przewalski's horse) (Eukaryotes > Animals > Mammals > Perissodactyla) (part 1 of 2)
Projected from a reference pathway through KEGG orthologs, so not all of it need apply to this organism.

Reaction sequence 1:
Step 1: Acetyl-[acyl-carrier protein] + Malonyl-[acyl-carrier protein] => Acetoacetyl-[acp]. Acetyl-[acyl-carrier protein] + Malonyl-[acyl-carrier protein] <=> Acetoacetyl-[acp] + CO2 + Acyl-carrier protein (R04355, EC 2.3.1.179, 2.3.1.85). Catalysed by fatty acid synthase, animal type: FASN (103551124); 3-oxoacyl-[acyl-carrier-protein] synthase II: OXSM (103554977).
Step 2: Acetoacetyl-[acp] => (3R)-3-Hydroxybutanoyl-[acyl-carrier protein]. (3R)-3-Hydroxybutanoyl-[acyl-carrier protein] + NADP+ <=> Acetoacetyl-[acp] + NADPH + H+ (R04533, EC 2.3.1.85, 1.1.1.-). Catalysed by fatty acid synthase, animal type: FASN; carbonyl reductase 4 / 3-oxoacyl-[acyl-carrier protein] reductase beta subunit: CBR4 (103550083).
Step 3: (3R)-3-Hydroxybutanoyl-[acyl-carrier protein] => But-2-enoyl-[acyl-carrier protein]. (3R)-3-Hydroxybutanoyl-[acyl-carrier protein] <=> But-2-enoyl-[acyl-carrier protein] + H2O (R04428, EC 2.3.1.85, 4.2.1.-). Catalysed by fatty acid synthase, animal type: FASN; 3-hydroxyacyl-thioester dehydratase, animal type: HTD2 (139075923).
Step 4: But-2-enoyl-[acyl-carrier protein] => Butyryl-[acp]. Butyryl-[acp] + NADP+ <=> But-2-enoyl-[acyl-carrier protein] + NADPH + H+ (R04430, EC 2.3.1.85, 1.3.1.-). Catalysed by fatty acid synthase, animal type: FASN; mitochondrial enoyl-[acyl-carrier protein] reductase / trans-2-enoyl-CoA reductase: MECR (103550935).
Step 5: Butyryl-[acp] + Malonyl-[acyl-carrier protein] => 3-Oxohexanoyl-[acp]. Butyryl-[acp] + Malonyl-[acyl-carrier protein] <=> 3-Oxohexanoyl-[acp] + CO2 + Acyl-carrier protein (R04952, EC 2.3.1.179, 2.3.1.85). Catalysed by fatty acid synthase, animal type: FASN; 3-oxoacyl-[acyl-carrier-protein] synthase II: OXSM.
Step 6: 3-Oxohexanoyl-[acp] => (3R)-3-Hydroxyhexanoyl-[acyl-carrier protein]. (3R)-3-Hydroxyhexanoyl-[acyl-carrier protein] + NADP+ <=> 3-Oxohexanoyl-[acp] + NADPH + H+ (R04953, EC 2.3.1.85, 1.1.1.-). Catalysed by fatty acid synthase, animal type: FASN; carbonyl reductase 4 / 3-oxoacyl-[acyl-carrier protein] reductase beta subunit: CBR4.
Step 7: (3R)-3-Hydroxyhexanoyl-[acyl-carrier protein] => trans-Hex-2-enoyl-[acp]. (3R)-3-Hydroxyhexanoyl-[acyl-carrier protein] <=> trans-Hex-2-enoyl-[acp] + H2O (R04954, EC 2.3.1.85, 4.2.1.-). Catalysed by fatty acid synthase, animal type: FASN; 3-hydroxyacyl-thioester dehydratase, animal type: HTD2.
Step 8: trans-Hex-2-enoyl-[acp] => Hexanoyl-[acp]. Hexanoyl-[acp] + NADP+ <=> trans-Hex-2-enoyl-[acp] + NADPH + H+ (R04956, EC 2.3.1.85, 1.3.1.-). Catalysed by fatty acid synthase, animal type: FASN; mitochondrial enoyl-[acyl-carrier protein] reductase / trans-2-enoyl-CoA reductase: MECR.
Step 9: Hexanoyl-[acp] + Malonyl-[acyl-carrier protein] => 3-Oxooctanoyl-[acp]. Hexanoyl-[acp] + Malonyl-[acyl-carrier protein] <=> 3-Oxooctanoyl-[acp] + CO2 + Acyl-carrier protein (R04957, EC 2.3.1.179, 2.3.1.85). Catalysed by fatty acid synthase, animal type: FASN; 3-oxoacyl-[acyl-carrier-protein] synthase II: OXSM.
Step 10: 3-Oxooctanoyl-[acp] => (3R)-3-Hydroxyoctanoyl-[acyl-carrier protein]. (3R)-3-Hydroxyoctanoyl-[acyl-carrier protein] + NADP+ <=> 3-Oxooctanoyl-[acp] + NADPH + H+ (R04536, EC 2.3.1.85, 1.1.1.-). Catalysed by fatty acid synthase, animal type: FASN; carbonyl reductase 4 / 3-oxoacyl-[acyl-carrier protein] reductase beta subunit: CBR4.
Step 11: (3R)-3-Hydroxyoctanoyl-[acyl-carrier protein] => trans-Oct-2-enoyl-[acp]. (3R)-3-Hydroxyoctanoyl-[acyl-carrier protein] <=> trans-Oct-2-enoyl-[acp] + H2O (R04537, EC 2.3.1.85, 4.2.1.-). Catalysed by fatty acid synthase, animal type: FASN; 3-hydroxyacyl-thioester dehydratase, animal type: HTD2.
Step 12: trans-Oct-2-enoyl-[acp] => Octanoyl-[acp]. Octanoyl-[acp] + NADP+ <=> trans-Oct-2-enoyl-[acp] + NADPH + H+ (R04959, EC 2.3.1.85, 1.3.1.-). Catalysed by fatty acid synthase, animal type: FASN; mitochondrial enoyl-[acyl-carrier protein] reductase / trans-2-enoyl-CoA reductase: MECR.
Step 13: Octanoyl-[acp] + Malonyl-[acyl-carrier protein] => 3-Oxodecanoyl-[acp]. Octanoyl-[acp] + Malonyl-[acyl-carrier protein] <=> 3-Oxodecanoyl-[acp] + CO2 + Acyl-carrier protein (R04960, EC 2.3.1.179, 2.3.1.85). Catalysed by fatty acid synthase, animal type: FASN; 3-oxoacyl-[acyl-carrier-protein] synthase II: OXSM.
Step 14: 3-Oxodecanoyl-[acp] => (3R)-3-Hydroxydecanoyl-[acyl-carrier protein]. (3R)-3-Hydroxydecanoyl-[acyl-carrier protein] + NADP+ <=> 3-Oxodecanoyl-[acp] + NADPH (R04534, EC 2.3.1.85, 1.1.1.-). Catalysed by fatty acid synthase, animal type: FASN; carbonyl reductase 4 / 3-oxoacyl-[acyl-carrier protein] reductase beta subunit: CBR4.
Step 15: (3R)-3-Hydroxydecanoyl-[acyl-carrier protein] => trans-Dec-2-enoyl-[acp]. (3R)-3-Hydroxydecanoyl-[acyl-carrier protein] <=> trans-Dec-2-enoyl-[acp] + H2O (R04535, EC 2.3.1.85, 4.2.1.-). Catalysed by fatty acid synthase, animal type: FASN; 3-hydroxyacyl-thioester dehydratase, animal type: HTD2.
Step 16: trans-Dec-2-enoyl-[acp] => Decanoyl-[acp]. Decanoyl-[acp] + NADP+ <=> trans-Dec-2-enoyl-[acp] + NADPH + H+ (R04962, EC 2.3.1.85, 1.3.1.-). Catalysed by fatty acid synthase, animal type: FASN; mitochondrial enoyl-[acyl-carrier protein] reductase / trans-2-enoyl-CoA reductase: MECR.
Step 17: Decanoyl-[acp] + Malonyl-[acyl-carrier protein] => 3-Oxododecanoyl-[acp]. Decanoyl-[acp] + Malonyl-[acyl-carrier protein] <=> 3-Oxododecanoyl-[acp] + CO2 + Acyl-carrier protein (R04963, EC 2.3.1.179, 2.3.1.85). Catalysed by fatty acid synthase, animal type: FASN; 3-oxoacyl-[acyl-carrier-protein] synthase II: OXSM.
Step 18: 3-Oxododecanoyl-[acp] => (3R)-3-Hydroxydodecanoyl-[acyl-carrier protein]. (3R)-3-Hydroxydodecanoyl-[acyl-carrier protein] + NADP+ <=> 3-Oxododecanoyl-[acp] + NADPH + H+ (R04964, EC 2.3.1.85, 1.1.1.-). Catalysed by fatty acid synthase, animal type: FASN; carbonyl reductase 4 / 3-oxoacyl-[acyl-carrier protein] reductase beta subunit: CBR4.
Step 19: (3R)-3-Hydroxydodecanoyl-[acyl-carrier protein] => trans-Dodec-2-enoyl-[acp]. (3R)-3-Hydroxydodecanoyl-[acyl-carrier protein] <=> trans-Dodec-2-enoyl-[acp] + H2O (R04965, EC 2.3.1.85, 4.2.1.-). Catalysed by fatty acid synthase, animal type: FASN; 3-hydroxyacyl-thioester dehydratase, animal type: HTD2.
Step 20: trans-Dodec-2-enoyl-[acp] => Dodecanoyl-[acyl-carrier protein]. Dodecanoyl-[acyl-carrier protein] + NADP+ <=> trans-Dodec-2-enoyl-[acp] + NADPH + H+ (R04725, EC 2.3.1.85, 1.3.1.-). Catalysed by fatty acid synthase, animal type: FASN; mitochondrial enoyl-[acyl-carrier protein] reductase / trans-2-enoyl-CoA reductase: MECR.
Step 21: Dodecanoyl-[acyl-carrier protein] + Malonyl-[acyl-carrier protein] => 3-Oxotetradecanoyl-[acp]. Dodecanoyl-[acyl-carrier protein] + Malonyl-[acyl-carrier protein] <=> 3-Oxotetradecanoyl-[acp] + CO2 + Acyl-carrier protein (R04726, EC 2.3.1.179, 2.3.1.85). Catalysed by fatty acid synthase, animal type: FASN; 3-oxoacyl-[acyl-carrier-protein] synthase II: OXSM.
Step 22: 3-Oxotetradecanoyl-[acp] => (3R)-3-Hydroxytetradecanoyl-[acyl-carrier protein]. (3R)-3-Hydroxytetradecanoyl-[acyl-carrier protein] + NADP+ <=> 3-Oxotetradecanoyl-[acp] + NADPH + H+ (R04566, EC 2.3.1.85, 1.1.1.-). Catalysed by fatty acid synthase, animal type: FASN; carbonyl reductase 4 / 3-oxoacyl-[acyl-carrier protein] reductase beta subunit: CBR4.
Step 23: (3R)-3-Hydroxytetradecanoyl-[acyl-carrier protein] => trans-Tetradec-2-enoyl-[acp]. (3R)-3-Hydroxytetradecanoyl-[acyl-carrier protein] <=> trans-Tetradec-2-enoyl-[acp] + H2O (R04568, EC 2.3.1.85, 4.2.1.-). Catalysed by fatty acid synthase, animal type: FASN; 3-hydroxyacyl-thioester dehydratase, animal type: HTD2.
Step 24: trans-Tetradec-2-enoyl-[acp] => Tetradecanoyl-[acp]. Tetradecanoyl-[acp] + NADP+ <=> trans-Tetradec-2-enoyl-[acp] + NADPH + H+ (R04967, EC 2.3.1.85, 1.3.1.-). Catalysed by fatty acid synthase, animal type: FASN; mitochondrial enoyl-[acyl-carrier protein] reductase / trans-2-enoyl-CoA reductase: MECR.
Step 25: Tetradecanoyl-[acp] + Malonyl-[acyl-carrier protein] => 3-Oxohexadecanoyl-[acp]. Tetradecanoyl-[acp] + Malonyl-[acyl-carrier protein] <=> 3-Oxohexadecanoyl-[acp] + CO2 + Acyl-carrier protein (R04968, EC 2.3.1.179, 2.3.1.85). Catalysed by fatty acid synthase, animal type: FASN; 3-oxoacyl-[acyl-carrier-protein] synthase II: OXSM.
Step 26: 3-Oxohexadecanoyl-[acp] => (3R)-3-Hydroxypalmitoyl-[acyl-carrier protein]. (3R)-3-Hydroxypalmitoyl-[acyl-carrier protein] + NADP+ <=> 3-Oxohexadecanoyl-[acp] + NADPH + H+ (R04543, EC 2.3.1.85, 1.1.1.-). Catalysed by fatty acid synthase, animal type: FASN; carbonyl reductase 4 / 3-oxoacyl-[acyl-carrier protein] reductase beta subunit: CBR4.
Step 27: (3R)-3-Hydroxypalmitoyl-[acyl-carrier protein] => trans-Hexadec-2-enoyl-[acp]. (3R)-3-Hydroxypalmitoyl-[acyl-carrier protein] <=> trans-Hexadec-2-enoyl-[acp] + H2O (R04544, EC 2.3.1.85, 4.2.1.-). Catalysed by fatty acid synthase, animal type: FASN; 3-hydroxyacyl-thioester dehydratase, animal type: HTD2.
Step 28: trans-Hexadec-2-enoyl-[acp] => Hexadecanoyl-[acp]. Hexadecanoyl-[acp] + NADP+ <=> trans-Hexadec-2-enoyl-[acp] + NADPH + H+ (R04970, EC 2.3.1.85, 1.3.1.-). Catalysed by fatty acid synthase, animal type: FASN; mitochondrial enoyl-[acyl-carrier protein] reductase / trans-2-enoyl-CoA reductase: MECR.

Reaction sequence 2:
Step 1: Palmitoyl-CoA => trans-Hexadec-2-enoyl-CoA. Palmitoyl-CoA + FAD <=> trans-Hexadec-2-enoyl-CoA + FADH2 (R01279, EC 1.3.3.6, 1.3.8.7, 1.3.8.8, 1.3.8.9). Catalysed by acyl-CoA oxidase: ACOX1 (103546599), ACOX3 (103559319); acyl-CoA dehydrogenase: ACADM (103549430); long-chain-acyl-CoA dehydrogenase: ACADL (103564161); very long chain acyl-CoA dehydrogenase: ACADVL (103557744).
Step 2: trans-Hexadec-2-enoyl-CoA <=> (S)-3-Hydroxyhexadecanoyl-CoA. (S)-3-Hydroxyhexadecanoyl-CoA <=> trans-Hexadec-2-enoyl-CoA + H2O (R04738, EC 4.2.1.17). Catalysed by enoyl-CoA hydratase: ECHS1 (103556388); enoyl-CoA hydratase / 3-hydroxyacyl-CoA dehydrogenase / 3,2-trans-enoyl-CoA isomerase: EHHADH (103565918); enoyl-CoA hydratase / long-chain 3-hydroxyacyl-CoA dehydrogenase: HADHA (103546462).
Step 3: (S)-3-Hydroxyhexadecanoyl-CoA <=> 3-Oxopalmitoyl-CoA. (S)-3-Hydroxyhexadecanoyl-CoA + NAD+ <=> 3-Oxopalmitoyl-CoA + NADH + H+ (R04737, EC 1.1.1.211, 1.1.1.35). Catalysed by 3-hydroxyacyl-CoA dehydrogenase: HADH (103557034); enoyl-CoA hydratase / 3-hydroxyacyl-CoA dehydrogenase / 3,2-trans-enoyl-CoA isomerase: EHHADH; enoyl-CoA hydratase / long-chain 3-hydroxyacyl-CoA dehydrogenase: HADHA.
Step 4: 3-Oxopalmitoyl-CoA <=> Tetradecanoyl-CoA + Acetyl-CoA. Tetradecanoyl-CoA + Acetyl-CoA <=> CoA + 3-Oxopalmitoyl-CoA (R03991, EC 2.3.1.16). Catalysed by acetyl-CoA acyltransferase 2: ACAA2 (103547459); acetyl-CoA acyltransferase: HADHB (103546461); acetyl-CoA acyltransferase 1: ACAA1 (103553900).
Step 5: Tetradecanoyl-CoA => trans-Tetradec-2-enoyl-CoA. Tetradecanoyl-CoA + FAD <=> trans-Tetradec-2-enoyl-CoA + FADH2 (R03990, EC 1.3.3.6, 1.3.8.7, 1.3.8.8, 1.3.8.9). Catalysed by acyl-CoA oxidase: ACOX1, ACOX3; acyl-CoA dehydrogenase: ACADM; long-chain-acyl-CoA dehydrogenase: ACADL; very long chain acyl-CoA dehydrogenase: ACADVL.
Step 6: trans-Tetradec-2-enoyl-CoA <=> (S)-3-Hydroxytetradecanoyl-CoA. (S)-3-Hydroxytetradecanoyl-CoA <=> trans-Tetradec-2-enoyl-CoA + H2O (R04740, EC 4.2.1.17). Catalysed by enoyl-CoA hydratase: ECHS1; enoyl-CoA hydratase / 3-hydroxyacyl-CoA dehydrogenase / 3,2-trans-enoyl-CoA isomerase: EHHADH; enoyl-CoA hydratase / long-chain 3-hydroxyacyl-CoA dehydrogenase: HADHA.
Step 7: (S)-3-Hydroxytetradecanoyl-CoA <=> 3-Oxotetradecanoyl-CoA. (S)-3-Hydroxytetradecanoyl-CoA + NAD+ <=> 3-Oxotetradecanoyl-CoA + NADH (R04739, EC 1.1.1.211, 1.1.1.35). Catalysed by 3-hydroxyacyl-CoA dehydrogenase: HADH; enoyl-CoA hydratase / 3-hydroxyacyl-CoA dehydrogenase / 3,2-trans-enoyl-CoA isomerase: EHHADH; enoyl-CoA hydratase / long-chain 3-hydroxyacyl-CoA dehydrogenase: HADHA.
Step 8: 3-Oxotetradecanoyl-CoA <=> Lauroyl-CoA + Acetyl-CoA. Lauroyl-CoA + Acetyl-CoA <=> CoA + 3-Oxotetradecanoyl-CoA (R03858, EC 2.3.1.16). Catalysed by acetyl-CoA acyltransferase 2: ACAA2; acetyl-CoA acyltransferase: HADHB; acetyl-CoA acyltransferase 1: ACAA1.
Step 9: Lauroyl-CoA => 2-trans-Dodecenoyl-CoA. Lauroyl-CoA + FAD <=> 2-trans-Dodecenoyl-CoA + FADH2 (R03857, EC 1.3.3.6, 1.3.8.7, 1.3.8.8). Catalysed by acyl-CoA oxidase: ACOX1, ACOX3; acyl-CoA dehydrogenase: ACADM; long-chain-acyl-CoA dehydrogenase: ACADL.
Step 10: 2-trans-Dodecenoyl-CoA <=> (S)-3-Hydroxydodecanoyl-CoA. (S)-3-Hydroxydodecanoyl-CoA <=> 2-trans-Dodecenoyl-CoA + H2O (R04170, EC 4.2.1.17). Catalysed by enoyl-CoA hydratase: ECHS1; enoyl-CoA hydratase / 3-hydroxyacyl-CoA dehydrogenase / 3,2-trans-enoyl-CoA isomerase: EHHADH; enoyl-CoA hydratase / long-chain 3-hydroxyacyl-CoA dehydrogenase: HADHA.
Step 11: (S)-3-Hydroxydodecanoyl-CoA <=> 3-Oxododecanoyl-CoA. (S)-3-Hydroxydodecanoyl-CoA + NAD+ <=> 3-Oxododecanoyl-CoA + NADH + H+ (R04741, EC 1.1.1.211, 1.1.1.35). Catalysed by 3-hydroxyacyl-CoA dehydrogenase: HADH; enoyl-CoA hydratase / 3-hydroxyacyl-CoA dehydrogenase / 3,2-trans-enoyl-CoA isomerase: EHHADH; enoyl-CoA hydratase / long-chain 3-hydroxyacyl-CoA dehydrogenase: HADHA.
Step 12: 3-Oxododecanoyl-CoA <=> Decanoyl-CoA + Acetyl-CoA. Decanoyl-CoA + Acetyl-CoA <=> CoA + 3-Oxododecanoyl-CoA (R04742, EC 2.3.1.16). Catalysed by acetyl-CoA acyltransferase 2: ACAA2; acetyl-CoA acyltransferase: HADHB; acetyl-CoA acyltransferase 1: ACAA1.
Step 13: Decanoyl-CoA => trans-Dec-2-enoyl-CoA. Decanoyl-CoA + FAD <=> trans-Dec-2-enoyl-CoA + FADH2 (R04754, EC 1.3.3.6, 1.3.8.7, 1.3.8.8). Catalysed by acyl-CoA oxidase: ACOX1, ACOX3; acyl-CoA dehydrogenase: ACADM; long-chain-acyl-CoA dehydrogenase: ACADL.
Step 14: trans-Dec-2-enoyl-CoA <=> (S)-Hydroxydecanoyl-CoA. (S)-Hydroxydecanoyl-CoA <=> trans-Dec-2-enoyl-CoA + H2O (R04744, EC 4.2.1.17). Catalysed by enoyl-CoA hydratase: ECHS1; enoyl-CoA hydratase / 3-hydroxyacyl-CoA dehydrogenase / 3,2-trans-enoyl-CoA isomerase: EHHADH; enoyl-CoA hydratase / long-chain 3-hydroxyacyl-CoA dehydrogenase: HADHA.
Step 15: (S)-Hydroxydecanoyl-CoA <=> 3-Oxodecanoyl-CoA. (S)-Hydroxydecanoyl-CoA + NAD+ <=> 3-Oxodecanoyl-CoA + NADH + H+ (R04743, EC 1.1.1.211, 1.1.1.35). Catalysed by 3-hydroxyacyl-CoA dehydrogenase: HADH; enoyl-CoA hydratase / 3-hydroxyacyl-CoA dehydrogenase / 3,2-trans-enoyl-CoA isomerase: EHHADH; enoyl-CoA hydratase / long-chain 3-hydroxyacyl-CoA dehydrogenase: HADHA.
Step 16: 3-Oxodecanoyl-CoA <=> Octanoyl-CoA + Acetyl-CoA. Octanoyl-CoA + Acetyl-CoA <=> CoA + 3-Oxodecanoyl-CoA (R03778, EC 2.3.1.16). Catalysed by acetyl-CoA acyltransferase 2: ACAA2; acetyl-CoA acyltransferase: HADHB; acetyl-CoA acyltransferase 1: ACAA1.
Step 17: Octanoyl-CoA => trans-Oct-2-enoyl-CoA. Octanoyl-CoA + FAD <=> trans-Oct-2-enoyl-CoA + FADH2 (R03777, EC 1.3.3.6, 1.3.8.7, 1.3.8.8). Catalysed by acyl-CoA oxidase: ACOX1, ACOX3; acyl-CoA dehydrogenase: ACADM; long-chain-acyl-CoA dehydrogenase: ACADL.
Step 18: trans-Oct-2-enoyl-CoA <=> (S)-3-Hydroxyoctanoyl-CoA. (S)-3-Hydroxyoctanoyl-CoA <=> trans-Oct-2-enoyl-CoA + H2O (R04746, EC 4.2.1.17). Catalysed by enoyl-CoA hydratase: ECHS1; enoyl-CoA hydratase / 3-hydroxyacyl-CoA dehydrogenase / 3,2-trans-enoyl-CoA isomerase: EHHADH; enoyl-CoA hydratase / long-chain 3-hydroxyacyl-CoA dehydrogenase: HADHA.
Step 19: (S)-3-Hydroxyoctanoyl-CoA <=> 3-Oxooctanoyl-CoA. (S)-3-Hydroxyoctanoyl-CoA + NAD+ <=> 3-Oxooctanoyl-CoA + NADH + H+ (R04745, EC 1.1.1.211, 1.1.1.35). Catalysed by 3-hydroxyacyl-CoA dehydrogenase: HADH; enoyl-CoA hydratase / 3-hydroxyacyl-CoA dehydrogenase / 3,2-trans-enoyl-CoA isomerase: EHHADH; enoyl-CoA hydratase / long-chain 3-hydroxyacyl-CoA dehydrogenase: HADHA.
Step 20: 3-Oxooctanoyl-CoA <=> Hexanoyl-CoA + Acetyl-CoA. Hexanoyl-CoA + Acetyl-CoA <=> CoA + 3-Oxooctanoyl-CoA (R04747, EC 2.3.1.16). Catalysed by acetyl-CoA acyltransferase 2: ACAA2; acetyl-CoA acyltransferase: HADHB; acetyl-CoA acyltransferase 1: ACAA1.
Step 21: Hexanoyl-CoA => trans-Hex-2-enoyl-CoA. Hexanoyl-CoA + FAD <=> trans-Hex-2-enoyl-CoA + FADH2 (R04751, EC 1.3.3.6, 1.3.8.1, 1.3.8.5, 1.3.8.7, 1.3.8.8). Catalysed by acyl-CoA oxidase: ACOX1, ACOX3; butyryl-CoA dehydrogenase: ACADS (103540479); acyl-CoA dehydrogenase: ACADM; long-chain-acyl-CoA dehydrogenase: ACADL; short-chain 2-methylacyl-CoA dehydrogenase: 103543854, 103557817, ACADSB (103562711).
Step 22: trans-Hex-2-enoyl-CoA <=> (S)-Hydroxyhexanoyl-CoA. (S)-Hydroxyhexanoyl-CoA <=> trans-Hex-2-enoyl-CoA + H2O (R04749, EC 4.2.1.17). Catalysed by enoyl-CoA hydratase: ECHS1; enoyl-CoA hydratase / 3-hydroxyacyl-CoA dehydrogenase / 3,2-trans-enoyl-CoA isomerase: EHHADH; enoyl-CoA hydratase / long-chain 3-hydroxyacyl-CoA dehydrogenase: HADHA.
Step 23: (S)-Hydroxyhexanoyl-CoA <=> 3-Oxohexanoyl-CoA. (S)-Hydroxyhexanoyl-CoA + NAD+ <=> 3-Oxohexanoyl-CoA + NADH + H+ (R04748, EC 1.1.1.211, 1.1.1.35). Catalysed by 3-hydroxyacyl-CoA dehydrogenase: HADH; enoyl-CoA hydratase / 3-hydroxyacyl-CoA dehydrogenase / 3,2-trans-enoyl-CoA isomerase: EHHADH; enoyl-CoA hydratase / long-chain 3-hydroxyacyl-CoA dehydrogenase: HADHA.
Step 24: 3-Oxohexanoyl-CoA <=> Butanoyl-CoA + Acetyl-CoA. Acetyl-CoA + Butanoyl-CoA <=> CoA + 3-Oxohexanoyl-CoA (R01177, EC 2.3.1.16, 2.3.1.9). Catalysed by acetyl-CoA C-acetyltransferase: ACAT2 (103558456), ACAT1 (103561094); acetyl-CoA acyltransferase 2: ACAA2; acetyl-CoA acyltransferase: HADHB; acetyl-CoA acyltransferase 1: ACAA1.

Name of this pathway: Fatty acid metabolism - Equus przewalskii (Przewalski's horse)
KEGG pathway epz01212
Class: Pathway map
